De Novo Triacylglycerol Biosynthesis TG(20:0/22:6(4Z,7Z,10Z,13Z,16Z,19Z)/14:1(9Z)) (SMP0153031)

Organism: Bos taurus
Category: Metabolite Pathway / Metabolic
Propagated by homology from SMP0019458

Summary
A triglyceride (TG, triacylglycerol, TAG, or triacylglyceride) is an ester derived from glycerol and three fatty acids. Triglycerides are the main constituents of body fat in humans and other animals, as well as vegetable fat. They are also present in the blood to enable the bidirectional transference of adipose fat and blood glucose from the liver, and are a major component of human skin oils. (Wikipedia) De novo biosynthesis of triglycerides is also known as the phosphatidic acid pathway, and it is mainly associated with the liver and adipose tissue. All membrane-localized enzymes are coloured dark green in the image. First, dihydroxyacetone phosphate (or glycerone phosphate) from glycolysis is used by the cytosolic enzyme glycerol-3-phosphate dehydrogenase [NAD(+)] to synthesize sn-glycerol 3-phosphate. Second, the mitochondrial outer membrane enzyme glycerol-3-phosphate acyltransferase esterifies an acyl-group to the sn-1 position of sn-glycerol 3-phosphate to form 1-acyl-sn-glycerol 3-phosphate (lysophosphatidic acid or LPA). The next three steps are localized to the endoplasmic reticulum membrane. The enzyme 1-acyl-sn-glycerol-3-phosphate acyltransferase converts LPA into phosphatidic acid (1,2-diacyl-sn-glycerol 3-phosphate) by esterifying an acyl-group to the sn-2 position of the glycerol backbone. Next, magnesium-dependent phosphatidate phosphatase catalyzes the conversion of phosphatidic acid into diacylglycerol. Last, the enzyme diacylglycerol O-acyltransferase synthesizes triacylglycerol from diacylglycerol and a fatty acyl-CoA.

Proteins
Glycerol-3-phosphate dehydrogenase [NAD(+)], cytoplasmic (GPD1, Q5EA88)

Metabolites
Coenzyme A; DG(20:0/22:6(4Z,7Z,10Z,13Z,16Z,19Z)/0:0); Dihydroxyacetone phosphate; Docosahexaenoyl-CoA; Eicosanoyl-CoA; Glycerol 3-phosphate; Hydrogen Ion; LysoPA(20:0/0:0); Myristoleoyl-CoA; NAD; NADH; PA(20:0/22:6(4Z,7Z,10Z,13Z,16Z,19Z)); Phosphate; TG(20:0/22:6(4Z,7Z,10Z,13Z,16Z,19Z)/14:1(9Z)); Water

Reactions among these elements
1. Dihydroxyacetone phosphate + NADH => Glycerol 3-phosphate + NAD; catalyst: Glycerol-3-phosphate dehydrogenase [NAD(+)], cytoplasmic (GPD1)
2. Eicosanoyl-CoA + Glycerol 3-phosphate => Coenzyme A + LysoPA(20:0/0:0); catalyst: Glycerol-3-phosphate acyltransferase (GNPAT)
3. LysoPA(20:0/0:0) + Docosahexaenoyl-CoA => Coenzyme A + PA(20:0/22:6(4Z,7Z,10Z,13Z,16Z,19Z)); catalyst: 1-Acyl-sn-glycerol-3-phosphate acyltransferase (AGPAT1)
4. PA(20:0/22:6(4Z,7Z,10Z,13Z,16Z,19Z)) + Water => DG(20:0/22:6(4Z,7Z,10Z,13Z,16Z,19Z)/0:0) + Phosphate; catalyst: Phosphatidate phosphatase
5. DG(20:0/22:6(4Z,7Z,10Z,13Z,16Z,19Z)/0:0) + Myristoleoyl-CoA => TG(20:0/22:6(4Z,7Z,10Z,13Z,16Z,19Z)/14:1(9Z)) + Coenzyme A; catalyst: Diacylglycerol O-acyltransferase

References
PMID 16305752, PMID 16276094, PMID 11860120, PMID 19393038, PMID 11827942, PMID 12077321